One subsystem of EMBL GEMs Christensenella timonensis Marseille P2437, a genome-scale metabolic model of Christensenella timonensis Marseille P2437: 8 reactions and 8 genes.
The model file names no subsystems; reactions are grouped by the subsystem or pathway that their identifiers have in BiGG, VMH, KEGG or MetaCyc, so a group may be only a fragment of its pathway.

- H+ + NADPH + Succinic semialdehyde <=> Gamma-hydroxybutyrate + NADP+ in the cytosol. Gamma-hydroxybutyrate dehydrogenase (NADPH) (EC 1.1.1.-, 1.1.1.), no gene assigned.
- Gamma-hydroxybutyrate + Succinyl-CoA <=> Succinate + 4-Hydroxybutanoyl-CoA in the cytosol. 3-oxoacid CoA-transferase (Succinyl-CoA: 4-hydroxybutanoate), encoded by WP_066648738.1.
- Menaquinone 8 [cytosol] + Succinate [cytosol] + 2 H+ [periplasm] => Fumarate [cytosol] + 2 H+ [cytosol] + Menaquinol 8 [cytosol]. Fumarate reductase / succinate dehydrogenase (irreversible) (periplasmic, membrane potential dissipating), no gene assigned.
- Butanoyl-CoA <=> Isobutyryl-CoA in the cytosol. Isobutyryl-CoA mutase (EC 5.4.99.13), no gene assigned.
- Myo-Inositol + NAD+ => H+ + NADH + 2-Inosose in the cytosol. Inositol 2-dehydrogenase (EC 1.1.1.18), encoded by WP_066645109.1 or WP_066646707.1 or WP_066648645.1.
- Acetoacetate + Succinyl-CoA => Acetoacetyl-CoA + Succinate in the cytosol. 3-oxoacid CoA-transferase (Succinyl-CoA: acetoacetate) (EC 2.8.3.5), encoded by WP_066648738.1 or (WP_066646247.1 and WP_082903445.1).
- ATP + Phosphate + Pyruvate => AMP + H+ + Phosphoenolpyruvate + Diphosphate in the cytosol. Pyruvate,phosphate dikinase. (EC 2.7.9.1), encoded by WP_066647465.1.
- Vinylacetyl-CoA <=> Crotonoyl-CoA in the cytosol. Vinylacetyl-CoA Delta-isomerase (EC 5.3.3.3), encoded by WP_066648797.1.

Subsystem: Central Metabolism